Chloroalkane and chloroalkene degradation - Acidovorax carolinensis NA3
KEGG pathway acin00625
Organism: Acidovorax carolinensis NA3 (Prokaryotes > Bacteria > Betaproteobacteria > Acidovorax)
Derived from the reference map by orthology, which does not show that the pathway is active here.
Class: Metabolism > Xenobiotics biodegradation and metabolism

Reactions
  1,2-Dichloroethane => 2-Chloroethanol. 1,2-Dichloroethane + H2O <=> 2-Chloroethanol + Hydrochloric acid (R05284, EC 3.8.1.5). Catalysed by haloalkane dehalogenase: CBP34_08480.
  Chloroacetaldehyde => Chloroacetic acid. Chloroacetaldehyde + NAD+ + H2O <=> Chloroacetic acid + NADH + H+ (R05286, EC 1.2.1.3). Catalysed by aldehyde dehydrogenase (NAD+): CBP34_12520.
  trans-1,3-Dichloropropene => trans-3-Chloro-2-propene-1-ol. trans-1,3-Dichloropropene + H2O <=> trans-3-Chloro-2-propene-1-ol + Hydrochloric acid (R05367, EC 3.8.1.5). Catalysed by haloalkane dehalogenase: CBP34_08480.
  trans-3-Chloro-2-propene-1-ol => trans-3-Chloroallyl aldehyde. trans-3-Chloro-2-propene-1-ol + NAD+ <=> trans-3-Chloroallyl aldehyde + NADH + H+ (R05233, EC 1.1.1.1). Catalysed by S-(hydroxymethyl)glutathione dehydrogenase / alcohol dehydrogenase: CBP34_06055.
  trans-3-Chloroallyl aldehyde => trans-3-Chloroacrylic acid. trans-3-Chloroallyl aldehyde + H2O <=> trans-3-Chloroacrylic acid + 2 H+ (R05237, EC 1.2.1.3). Catalysed by aldehyde dehydrogenase (NAD+): CBP34_12520.
  cis-1,3-Dichloropropene => cis-3-Chloro-2-propene-1-ol. cis-1,3-Dichloropropene + H2O <=> cis-3-Chloro-2-propene-1-ol + Hydrochloric acid (R05368, EC 3.8.1.5). Catalysed by haloalkane dehalogenase: CBP34_08480.
  cis-3-Chloro-2-propene-1-ol => cis-3-Chloroallyl aldehyde. cis-3-Chloro-2-propene-1-ol + NAD+ <=> cis-3-Chloroallyl aldehyde + NADH + H+ (R05234, EC 1.1.1.1). Catalysed by S-(hydroxymethyl)glutathione dehydrogenase / alcohol dehydrogenase: CBP34_06055.
  cis-3-Chloroallyl aldehyde => cis-3-Chloroacrylic acid. cis-3-Chloroallyl aldehyde + H2O <=> cis-3-Chloroacrylic acid + 2 H+ (R05238, EC 1.2.1.3). Catalysed by aldehyde dehydrogenase (NAD+): CBP34_12520.
